Pentose phosphate pathway in an organism or community that the file does not name
Subsystem of NT5037 (franciscozorrilla/melanie_screen_GEMs), a genome-scale metabolic model of an organism or community that the file does not name. It holds 12 reactions and 14 genes.
The model file names no subsystems; reactions are grouped by the subsystem or pathway that their identifiers have in BiGG, VMH, KEGG or MetaCyc, so a group may be only a fragment of its pathway.

- D-Glucose 6-phosphate + NADP+ <=> 6-phospho-D-glucono-1,5-lactone + H+ + NADPH in the cytosol. Glucose 6-phosphate dehydrogenase (EC 1.1.1.49), no gene assigned.
- 6-phospho-D-glucono-1,5-lactone + H2O => 6-Phospho-D-gluconate + H+ in the cytosol. 6-phosphogluconolactonase (EC 3.1.1.31), encoded by NC_014376_1_3845.
- 6-Phospho-D-gluconate => 2-Dehydro-3-deoxy-D-gluconate 6-phosphate + H2O in the cytosol. 6-phosphogluconate dehydratase (EC 4.2.1.12), encoded by NC_014376_1_1476.
- 2-Dehydro-3-deoxy-D-gluconate 6-phosphate => Glyceraldehyde 3-phosphate + Pyruvate in the cytosol. 2-dehydro-3-deoxy-phosphogluconate aldolase (EC 4.1.2.55), encoded by NC_014376_1_1639.
- Glyceraldehyde 3-phosphate + Sedoheptulose 7-phosphate <=> D-Erythrose 4-phosphate + D-Fructose 6-phosphate in the cytosol. Transaldolase (EC 2.2.1.2), encoded by NC_014376_1_932.
- Sedoheptulose 1,7-bisphosphate <=> Dihydroxyacetone phosphate + D-Erythrose 4-phosphate in the cytosol. Sedoheptulose 1,7-bisphosphate D-glyceraldehyde-3-phosphate-lyase (EC 4.1.2.13), encoded by NC_014376_1_605.
- D-Erythrose 4-phosphate + D-Xylulose 5-phosphate <=> D-Fructose 6-phosphate + Glyceraldehyde 3-phosphate in the cytosol. Transketolase (EC 2.2.1.1), encoded by NC_014376_1_4066 or NC_014376_1_73 or (NC_014376_1_4065 and NC_014376_1_4066) or (NC_014376_1_52 and NC_014376_1_53).
- Alpha-D-Ribose 5-phosphate + D-Xylulose 5-phosphate <=> Glyceraldehyde 3-phosphate + Sedoheptulose 7-phosphate in the cytosol. Transketolase (EC 2.2.1.1), encoded by NC_014376_1_4066 or NC_014376_1_73 or (NC_014376_1_4065 and NC_014376_1_4066) or (NC_014376_1_52 and NC_014376_1_53).
- ATP + Sedoheptulose 7-phosphate => ADP + H+ + Sedoheptulose 1,7-bisphosphate in the cytosol. Phosphofructokinase (s7p) (EC 2.7.1.11), encoded by NC_014376_1_1088.
- D-Glucose 6-phosphate <=> Beta D glucose 6 phosphate in the cytosol. Glucose 6 phosphate isomerase (EC 5.3.1.9), encoded by NC_014376_1_58.
- Alpha-D-Ribose 5-phosphate <=> D-Ribulose 5-phosphate in the cytosol. Ribose-5-phosphate isomerase (EC 5.3.1.6), encoded by NC_014376_1_3843.
- D-Ribulose 5-phosphate <=> D-Xylulose 5-phosphate in the cytosol. Ribulose 5-phosphate 3-epimerase (EC 5.1.3.1), encoded by NC_014376_1_2098.